One subsystem of CFT073 (PaulineGHG/aucomana), a genome-scale metabolic model of an organism or community that the file does not name: 6 reactions and 14 genes.

1. Diacylglycerol kinase
   ATP + a 1,2-diacyl-sn-glycerol → H+ + a 1,2-diacyl-sn-glycerol 3-phosphate + ADP  (cytosol)
   Genes: (c2614) or (c5013)

2. Phosphatidate cytidylyltransferase
   H+ + CTP + a 1,2-diacyl-sn-glycerol 3-phosphate → a CDP-diacylglycerol + diphosphate  (cytosol)
   Genes: (c0212) or (c1835)

3. CDP-diacylglycerol--glycerol-3-phosphate 3-phosphatidyltransferase
   a CDP-diacylglycerol + sn-glycerol 3-phosphate → CMP + 1-(3-sn-phosphatidyl)-sn-glycerol 3-phosphate + H+  (cytosol)
   Genes: (c2159) or (c1834) or (c2325)

4. Phosphatidylglycerophosphatase A
   1-(3-sn-phosphatidyl)-sn-glycerol 3-phosphate + H2O → an L-1-phosphatidyl-sn-glycerol + phosphate  (cytosol)
   Genes: (c1747) or (c0529) or (c2711)

5. UTP--glucose-1-phosphate uridylyltransferase
   α-D-glucopyranose 1-phosphate + H+ + UTP ⇌ UDP-α-D-glucose + diphosphate  (cytosol)
   Genes: (c2567) or (c1700)

6. RXN-18014
   ATP + D-alanine + a holo [D-alanyl carrier protein] → a D-alanyl-[D-alanyl carrier protein] + AMP + diphosphate  (cytosol)
   Genes: (c2455) or (c2466)

Genes: c0212, c1835, c2614, c5013, c2567, c1700, c1747, c0529, c2711, c2159, c1834, c2325, c2455, c2466

Subsystem: type I lipoteichoic acid biosynthesis (S. aureus)